Alanine, aspartate and glutamate metabolism - Blattabacterium sp. (Blatta orientalis)
KEGG pathway bbq00250
Organism: Blattabacterium sp. (Blatta orientalis) (Prokaryotes > Bacteria > Bacteroidota > Blattabacterium)
The steps and any description are KEGG's general ones. This genome's genes are matched to them by orthology.
Class: Metabolism > Amino acid metabolism

Reactions:
* Succinate semialdehyde => Succinate. Succinate semialdehyde + NAD+ + H2O <=> Succinate + NADH + H+ (R00713, EC 1.2.1.16). Catalysed by succinate-semialdehyde dehydrogenase / glutarate-semialdehyde dehydrogenase: BLBBOR_118.
* Succinate semialdehyde => Succinate. Succinate semialdehyde + NADP+ + H2O <=> Succinate + NADPH + H+ (R00714, EC 1.2.1.16, 1.2.1.79). Catalysed by succinate-semialdehyde dehydrogenase / glutarate-semialdehyde dehydrogenase: BLBBOR_118.
* L-Glutamate <=> Ammonia + 2-Oxoglutarate. L-Glutamate + NAD+ + H2O <=> 2-Oxoglutarate + Ammonia + NADH + H+ (R00243, EC 1.4.1.3). Catalysed by glutamate dehydrogenase (NAD(P)+): BLBBOR_123.
* L-Glutamate <=> Ammonia + 2-Oxoglutarate. L-Glutamate + NADP+ + H2O <=> 2-Oxoglutarate + Ammonia + NADPH + H+ (R00248, EC 1.4.1.3). Catalysed by glutamate dehydrogenase (NAD(P)+): BLBBOR_123.
* L-Glutamine => Ammonia + L-Glutamate. L-Glutamine + H2O <=> L-Glutamate + Ammonia (R00256, EC 6.3.5.5). Catalysed by carbamoyl-phosphate synthase large subunit: BLBBOR_316; carbamoyl-phosphate synthase small subunit: BLBBOR_315.
* L-Glutamine => Carbamoyl phosphate. 2 ATP + L-Glutamine + HCO3- + H2O <=> 2 ADP + Orthophosphate + L-Glutamate + Carbamoyl phosphate (R00575, EC 6.3.5.5). Catalysed by carbamoyl-phosphate synthase large subunit: BLBBOR_316; carbamoyl-phosphate synthase small subunit: BLBBOR_315.
* L-Glutamine => D-Glucosamine 6-phosphate. L-Glutamine + D-Fructose 6-phosphate <=> L-Glutamate + D-Glucosamine 6-phosphate (R00768, EC 2.6.1.16). Catalysed by glutamine---fructose-6-phosphate transaminase (isomerizing): BLBBOR_288.
* L-Glutamine => 5-Phosphoribosylamine. 5-Phosphoribosylamine + Diphosphate + L-Glutamate <=> L-Glutamine + 5-Phospho-alpha-D-ribose 1-diphosphate + H2O (R01072, EC 2.4.2.14). Catalysed by amidophosphoribosyltransferase: BLBBOR_480.
* L-Aspartate <=> Oxaloacetate. L-Aspartate + 2-Oxoglutarate <=> Oxaloacetate + L-Glutamate (R00355, EC 2.6.1.1). Catalysed by aspartate aminotransferase: BLBBOR_354.
* L-Aspartate => N6-(1,2-Dicarboxyethyl)-AMP. GTP + IMP + L-Aspartate <=> GDP + Orthophosphate + N6-(1,2-Dicarboxyethyl)-AMP (R01135, EC 6.3.4.4). Catalysed by adenylosuccinate synthase: BLBBOR_485.
* N6-(1,2-Dicarboxyethyl)-AMP => Fumarate. N6-(1,2-Dicarboxyethyl)-AMP <=> Fumarate + AMP (R01083, EC 4.3.2.2). Catalysed by adenylosuccinate lyase: BLBBOR_484.
* L-Aspartate => N-(L-Arginino)succinate. ATP + L-Citrulline + L-Aspartate <=> AMP + Diphosphate + N-(L-Arginino)succinate (R01954, EC 6.3.4.5). Catalysed by argininosuccinate synthase: BLBBOR_312.
* N-(L-Arginino)succinate => Fumarate. N-(L-Arginino)succinate <=> Fumarate + L-Arginine (R01086, EC 4.3.2.1). Catalysed by argininosuccinate lyase: BLBBOR_363.
